One subsystem of AGORA2 Enterococcus faecalis B1618, a genome-scale metabolic model of Enterococcus faecalis B1618, version 2.01: 11 reactions and 12 genes.

- apoprotein + Coenzyme A => acyl carrier protein + proton + adenosine 3,5-bismonophosphate(4-) in the cytosol. acyl-carrier protein synthase (EC 2.7.8.7), encoded by S9A_RS08190. MetaNetX MNXR81542.
- 3-methyl-2-oxobutanoate + Water + 5,10-Methylenetetrahydrofolate => 2-Dehydropantoate + 5,6,7,8-Tetrahydrofolate in the cytosol. 3-methyl-2-oxobutanoate hydroxymethyltransferase (EC 2.1.2.11), encoded by 1157346.3.1791.peg. MetaNetX MNXR3626.
- 2-Dehydropantoate + proton + Nicotinamide adenine dinucleotide phosphate - reduced => Nicotinamide adenine dinucleotide phosphate + (R)-Pantoate in the cytosol. 2-dehydropantoate 2-reductase (EC 1.1.1.169), encoded by 1157346.3.1596.peg or 1157346.3.2289.peg or 1157346.3.498.peg.
- beta-alanine + ATP + (R)-Pantoate => AMP + proton + (R)-Pantothenate + Diphosphate in the cytosol. pantothenate synthase (EC 6.3.2.1), encoded by 1157346.3.1790.peg. MetaNetX MNXR4088.
- ATP + (R)-Pantothenate => D-4-Phosphopantothenate + ADP + proton in the cytosol. Pantothenate Kinase (EC 2.7.1.33), encoded by 1157346.3.164_7.peg. Rhea 16376; KEGG R03018; MetaNetX MNXR103050.
- D-4-Phosphopantothenate + ATP + L-cysteine => N-((R)-4-Phosphopantothenoyl)-L-cysteine + AMP + proton + Diphosphate in the cytosol. Phosphopantothenate-Cysteine Ligase (EC 6.3.2.-, 6.3.2.5), encoded by S9A_RS16490. Rhea 25159; KEGG R04230; MetaNetX MNXR103120.
- N-((R)-4-Phosphopantothenoyl)-L-cysteine + proton => Carbon dioxide + Pantetheine 4-phosphate in the cytosol. Phosphopantothenoylcysteine Decarboxylase (EC 4.1.1.36), encoded by 1157346.3.2451.peg. Rhea 16796; KEGG R03269; MetaNetX MNXR103098.
- ATP + proton + Pantetheine 4-phosphate => Dephospho-CoA + Diphosphate in the cytosol. Phosphopantetheine Adenylyltransferase (Ec 2.7.7.3), encoded by 1157346.3.2295_15.peg. MetaNetX MNXR4514.
- ATP + Dephospho-CoA => ADP + Coenzyme A + proton in the cytosol. Dephospho Coenzyme A Kinase (EC 2.7.1.24), encoded by 1157346.3.855_12.peg. Rhea 18248; KEGG R00130; MetaNetX MNXR97762.
- ATP + pantetheine <=> ADP + proton + Pantetheine 4-phosphate in the cytosol. ATP:Pantothenate 4-Phosphotransferase (EC 2.7.1.33), encoded by 1157346.3.164_7.peg. MetaNetX MNXR5843.
- D-4-Phosphopantothenate + CTP + L-cysteine => N-((R)-4-Phosphopantothenoyl)-L-cysteine + CMP + proton + Diphosphate in the cytosol. (R)-4-Phosphopantothenate:L-Cysteine Ligase Ec:6.3.2.5, encoded by 1157346.3.2450.peg. MetaNetX MNXR4400.

Genes: S9A_RS08190, 1157346.3.855_12.peg, 1157346.3.1596.peg, 1157346.3.2289.peg, 1157346.3.498.peg, 1157346.3.1791.peg, 1157346.3.1790.peg, 1157346.3.164_7.peg, 1157346.3.2451.peg, S9A_RS16490, 1157346.3.2295_15.peg, 1157346.3.2450.peg

Subsystem: CoA synthesis